Pathway: Fatty acid metabolism - Jeotgalicoccus sp. ATCC 8456
KEGG pathway jea01212
Organism: Jeotgalicoccus sp. ATCC 8456 (Prokaryotes > Bacteria > Bacilli > Jeotgalicoccus)
Derived from the reference map by orthology, which does not show that the pathway is active here.
Class: Pathway map

Fatty acid biosynthesis, elongation (module M00083, complete in this genome):
1) Acetyl-[acyl-carrier protein] + Malonyl-[acyl-carrier protein] => Acetoacetyl-[acp]. Acetyl-[acyl-carrier protein] + Malonyl-[acyl-carrier protein] <=> Acetoacetyl-[acp] + CO2 + Acyl-carrier protein (R04355, EC 2.3.1.179). Catalysed by 3-oxoacyl-[acyl-carrier-protein] synthase II: fabF (JEM45_04630), fabF (JEM45_07245).
2) Acetoacetyl-[acp] => (3R)-3-Hydroxybutanoyl-[acyl-carrier protein]. (3R)-3-Hydroxybutanoyl-[acyl-carrier protein] + NADP+ <=> Acetoacetyl-[acp] + NADPH + H+ (R04533, EC 1.1.1.100). Catalysed by 3-oxoacyl-[acyl-carrier protein] reductase: JEM45_03505, fabG (JEM45_03740).
3) (3R)-3-Hydroxybutanoyl-[acyl-carrier protein] => But-2-enoyl-[acyl-carrier protein]. (3R)-3-Hydroxybutanoyl-[acyl-carrier protein] <=> But-2-enoyl-[acyl-carrier protein] + H2O (R04428, EC 4.2.1.59). Catalysed by 3-hydroxyacyl-[acyl-carrier-protein] dehydratase: fabZ (JEM45_09685).
4) But-2-enoyl-[acyl-carrier protein] => Butyryl-[acp]. Butyryl-[acp] + NAD+ <=> But-2-enoyl-[acyl-carrier protein] + NADH + H+ (R04429, EC 1.3.1.9). Catalysed by enoyl-[acyl-carrier protein] reductase I: fabI (JEM45_04570). Alternatively: Butyryl-[acp] + NADP+ <=> But-2-enoyl-[acyl-carrier protein] + NADPH + H+ (R04430, EC 1.3.1.10). Catalysed by enoyl-[acyl-carrier protein] reductase I: fabI.
5) Butyryl-[acp] + Malonyl-[acyl-carrier protein] => 3-Oxohexanoyl-[acp]. Butyryl-[acp] + Malonyl-[acyl-carrier protein] <=> 3-Oxohexanoyl-[acp] + CO2 + Acyl-carrier protein (R04952, EC 2.3.1.179). Catalysed by 3-oxoacyl-[acyl-carrier-protein] synthase II: fabF.
6) 3-Oxohexanoyl-[acp] => (3R)-3-Hydroxyhexanoyl-[acyl-carrier protein]. (3R)-3-Hydroxyhexanoyl-[acyl-carrier protein] + NADP+ <=> 3-Oxohexanoyl-[acp] + NADPH + H+ (R04953, EC 1.1.1.100). Catalysed by 3-oxoacyl-[acyl-carrier protein] reductase: JEM45_03505, fabG.
7) (3R)-3-Hydroxyhexanoyl-[acyl-carrier protein] => trans-Hex-2-enoyl-[acp]. (3R)-3-Hydroxyhexanoyl-[acyl-carrier protein] <=> trans-Hex-2-enoyl-[acp] + H2O (R04954, EC 4.2.1.59). Catalysed by 3-hydroxyacyl-[acyl-carrier-protein] dehydratase: fabZ.
8) trans-Hex-2-enoyl-[acp] => Hexanoyl-[acp]. Hexanoyl-[acp] + NAD+ <=> trans-Hex-2-enoyl-[acp] + NADH + H+ (R04955, EC 1.3.1.9). Catalysed by enoyl-[acyl-carrier protein] reductase I: fabI. Alternatively: Hexanoyl-[acp] + NADP+ <=> trans-Hex-2-enoyl-[acp] + NADPH + H+ (R04956, EC 1.3.1.10). Catalysed by enoyl-[acyl-carrier protein] reductase I: fabI.
9) Hexanoyl-[acp] + Malonyl-[acyl-carrier protein] => 3-Oxooctanoyl-[acp]. Hexanoyl-[acp] + Malonyl-[acyl-carrier protein] <=> 3-Oxooctanoyl-[acp] + CO2 + Acyl-carrier protein (R04957, EC 2.3.1.179). Catalysed by 3-oxoacyl-[acyl-carrier-protein] synthase II: fabF.
10) 3-Oxooctanoyl-[acp] => (3R)-3-Hydroxyoctanoyl-[acyl-carrier protein]. (3R)-3-Hydroxyoctanoyl-[acyl-carrier protein] + NADP+ <=> 3-Oxooctanoyl-[acp] + NADPH + H+ (R04536, EC 1.1.1.100). Catalysed by 3-oxoacyl-[acyl-carrier protein] reductase: JEM45_03505, fabG.
11) (3R)-3-Hydroxyoctanoyl-[acyl-carrier protein] => trans-Oct-2-enoyl-[acp]. (3R)-3-Hydroxyoctanoyl-[acyl-carrier protein] <=> trans-Oct-2-enoyl-[acp] + H2O (R04537, EC 4.2.1.59). Catalysed by 3-hydroxyacyl-[acyl-carrier-protein] dehydratase: fabZ.
12) trans-Oct-2-enoyl-[acp] => Octanoyl-[acp]. Octanoyl-[acp] + NAD+ <=> trans-Oct-2-enoyl-[acp] + NADH + H+ (R04958, EC 1.3.1.9). Catalysed by enoyl-[acyl-carrier protein] reductase I: fabI. Alternatively: Octanoyl-[acp] + NADP+ <=> trans-Oct-2-enoyl-[acp] + NADPH + H+ (R04959, EC 1.3.1.10). Catalysed by enoyl-[acyl-carrier protein] reductase I: fabI.
13) Octanoyl-[acp] + Malonyl-[acyl-carrier protein] => 3-Oxodecanoyl-[acp]. Octanoyl-[acp] + Malonyl-[acyl-carrier protein] <=> 3-Oxodecanoyl-[acp] + CO2 + Acyl-carrier protein (R04960, EC 2.3.1.179). Catalysed by 3-oxoacyl-[acyl-carrier-protein] synthase II: fabF.
14) 3-Oxodecanoyl-[acp] => (3R)-3-Hydroxydecanoyl-[acyl-carrier protein]. (3R)-3-Hydroxydecanoyl-[acyl-carrier protein] + NADP+ <=> 3-Oxodecanoyl-[acp] + NADPH (R04534, EC 1.1.1.100). Catalysed by 3-oxoacyl-[acyl-carrier protein] reductase: JEM45_03505, fabG.
15) (3R)-3-Hydroxydecanoyl-[acyl-carrier protein] => trans-Dec-2-enoyl-[acp]. (3R)-3-Hydroxydecanoyl-[acyl-carrier protein] <=> trans-Dec-2-enoyl-[acp] + H2O (R04535, EC 4.2.1.59). Catalysed by 3-hydroxyacyl-[acyl-carrier-protein] dehydratase: fabZ.
16) trans-Dec-2-enoyl-[acp] => Decanoyl-[acp]. Decanoyl-[acp] + NAD+ <=> trans-Dec-2-enoyl-[acp] + NADH + H+ (R04961, EC 1.3.1.9). Catalysed by enoyl-[acyl-carrier protein] reductase I: fabI. Alternatively: Decanoyl-[acp] + NADP+ <=> trans-Dec-2-enoyl-[acp] + NADPH + H+ (R04962, EC 1.3.1.10). Catalysed by enoyl-[acyl-carrier protein] reductase I: fabI.
17) Decanoyl-[acp] + Malonyl-[acyl-carrier protein] => 3-Oxododecanoyl-[acp]. Decanoyl-[acp] + Malonyl-[acyl-carrier protein] <=> 3-Oxododecanoyl-[acp] + CO2 + Acyl-carrier protein (R04963, EC 2.3.1.179). Catalysed by 3-oxoacyl-[acyl-carrier-protein] synthase II: fabF.
18) 3-Oxododecanoyl-[acp] => (3R)-3-Hydroxydodecanoyl-[acyl-carrier protein]. (3R)-3-Hydroxydodecanoyl-[acyl-carrier protein] + NADP+ <=> 3-Oxododecanoyl-[acp] + NADPH + H+ (R04964, EC 1.1.1.100). Catalysed by 3-oxoacyl-[acyl-carrier protein] reductase: JEM45_03505, fabG.
19) (3R)-3-Hydroxydodecanoyl-[acyl-carrier protein] => trans-Dodec-2-enoyl-[acp]. (3R)-3-Hydroxydodecanoyl-[acyl-carrier protein] <=> trans-Dodec-2-enoyl-[acp] + H2O (R04965, EC 4.2.1.59). Catalysed by 3-hydroxyacyl-[acyl-carrier-protein] dehydratase: fabZ.
20) trans-Dodec-2-enoyl-[acp] => Dodecanoyl-[acyl-carrier protein]. Dodecanoyl-[acyl-carrier protein] + NAD+ <=> trans-Dodec-2-enoyl-[acp] + NADH + H+ (R04724, EC 1.3.1.9). Catalysed by enoyl-[acyl-carrier protein] reductase I: fabI. Alternatively: Dodecanoyl-[acyl-carrier protein] + NADP+ <=> trans-Dodec-2-enoyl-[acp] + NADPH + H+ (R04725, EC 1.3.1.10). Catalysed by enoyl-[acyl-carrier protein] reductase I: fabI.
21) Dodecanoyl-[acyl-carrier protein] + Malonyl-[acyl-carrier protein] => 3-Oxotetradecanoyl-[acp]. Dodecanoyl-[acyl-carrier protein] + Malonyl-[acyl-carrier protein] <=> 3-Oxotetradecanoyl-[acp] + CO2 + Acyl-carrier protein (R04726, EC 2.3.1.179). Catalysed by 3-oxoacyl-[acyl-carrier-protein] synthase II: fabF.
22) 3-Oxotetradecanoyl-[acp] => (3R)-3-Hydroxytetradecanoyl-[acyl-carrier protein]. (3R)-3-Hydroxytetradecanoyl-[acyl-carrier protein] + NADP+ <=> 3-Oxotetradecanoyl-[acp] + NADPH + H+ (R04566, EC 1.1.1.100). Catalysed by 3-oxoacyl-[acyl-carrier protein] reductase: JEM45_03505, fabG.
23) (3R)-3-Hydroxytetradecanoyl-[acyl-carrier protein] => trans-Tetradec-2-enoyl-[acp]. (3R)-3-Hydroxytetradecanoyl-[acyl-carrier protein] <=> trans-Tetradec-2-enoyl-[acp] + H2O (R04568, EC 4.2.1.59). Catalysed by 3-hydroxyacyl-[acyl-carrier-protein] dehydratase: fabZ.
24) trans-Tetradec-2-enoyl-[acp] => Tetradecanoyl-[acp]. Tetradecanoyl-[acp] + NAD+ <=> trans-Tetradec-2-enoyl-[acp] + NADH + H+ (R04966, EC 1.3.1.9). Catalysed by enoyl-[acyl-carrier protein] reductase I: fabI. Alternatively: Tetradecanoyl-[acp] + NADP+ <=> trans-Tetradec-2-enoyl-[acp] + NADPH + H+ (R04967, EC 1.3.1.10). Catalysed by enoyl-[acyl-carrier protein] reductase I: fabI.
25) Tetradecanoyl-[acp] + Malonyl-[acyl-carrier protein] => 3-Oxohexadecanoyl-[acp]. Tetradecanoyl-[acp] + Malonyl-[acyl-carrier protein] <=> 3-Oxohexadecanoyl-[acp] + CO2 + Acyl-carrier protein (R04968, EC 2.3.1.179). Catalysed by 3-oxoacyl-[acyl-carrier-protein] synthase II: fabF.
26) 3-Oxohexadecanoyl-[acp] => (3R)-3-Hydroxypalmitoyl-[acyl-carrier protein]. (3R)-3-Hydroxypalmitoyl-[acyl-carrier protein] + NADP+ <=> 3-Oxohexadecanoyl-[acp] + NADPH + H+ (R04543, EC 1.1.1.100). Catalysed by 3-oxoacyl-[acyl-carrier protein] reductase: JEM45_03505, fabG.
27) (3R)-3-Hydroxypalmitoyl-[acyl-carrier protein] => trans-Hexadec-2-enoyl-[acp]. (3R)-3-Hydroxypalmitoyl-[acyl-carrier protein] <=> trans-Hexadec-2-enoyl-[acp] + H2O (R04544, EC 4.2.1.59). Catalysed by 3-hydroxyacyl-[acyl-carrier-protein] dehydratase: fabZ.
28) trans-Hexadec-2-enoyl-[acp] => Hexadecanoyl-[acp]. Hexadecanoyl-[acp] + NAD+ <=> trans-Hexadec-2-enoyl-[acp] + NADH + H+ (R04969, EC 1.3.1.9). Catalysed by enoyl-[acyl-carrier protein] reductase I: fabI. Alternatively: Hexadecanoyl-[acp] + NADP+ <=> trans-Hexadec-2-enoyl-[acp] + NADPH + H+ (R04970, EC 1.3.1.10). Catalysed by enoyl-[acyl-carrier protein] reductase I: fabI.

Fatty acid biosynthesis, initiation (module M00082, complete in this genome):
1) Acetyl-CoA => Malonyl-CoA. ATP + Acetyl-CoA + HCO3- <=> ADP + Orthophosphate + Malonyl-CoA (R00742, EC 6.4.1.2). Catalysed by acetyl-CoA carboxylase, biotin carboxylase subunit: accC (JEM45_02205), JEM45_10365; acetyl-CoA carboxylase carboxyl transferase subunit alpha: JEM45_01060; acetyl-CoA carboxylase carboxyl transferase subunit beta: JEM45_01055; acetyl-CoA carboxylase biotin carboxyl carrier protein: accB (JEM45_02210), JEM45_10360.
2) Malonyl-CoA => Malonyl-[acyl-carrier protein]. Malonyl-CoA + Acyl-carrier protein <=> CoA + Malonyl-[acyl-carrier protein] (R01626, EC 2.3.1.39). Catalysed by [acyl-carrier-protein] S-malonyltransferase: fabD (JEM45_03745).
3) From the substrate of step 1: Acetyl-CoA => Acetyl-[acyl-carrier protein]. Reaction R01624. No gene is listed for this step.
4) Acetyl-[acyl-carrier protein] + Malonyl-[acyl-carrier protein] => Acetoacetyl-[acp]. Reaction R04355 (fabF), as in step 1 of module M00083.
- Alternative to steps 3-4: Acetyl-CoA + Malonyl-[acyl-carrier protein] => Acetoacetyl-[acp]. Acetyl-CoA + Malonyl-[acyl-carrier protein] <=> Acetoacetyl-[acp] + CoA + CO2 (R10707, EC 2.3.1.180). Catalysed by 3-oxoacyl-[acyl-carrier-protein] synthase III: JEM45_04635.

Further reactions:
- Hexadecanoyl-[acp] => 3-Oxostearoyl-[acp]. Hexadecanoyl-[acp] + Malonyl-[acyl-carrier protein] <=> 3-Oxostearoyl-[acp] + Acyl-carrier protein + CO2 (R07762, EC 2.3.1.179). Catalysed by 3-oxoacyl-[acyl-carrier-protein] synthase II: fabF.
- 3-Oxostearoyl-[acp] => (3R)-3-Hydroxyoctadecanoyl-[acyl-carrier protein]. 3-Oxostearoyl-[acp] + NADPH + H+ <=> (3R)-3-Hydroxyoctadecanoyl-[acyl-carrier protein] + NADP+ (R07763, EC 1.1.1.100). Catalysed by 3-oxoacyl-[acyl-carrier protein] reductase: JEM45_03505, fabG.
- (3R)-3-Hydroxyoctadecanoyl-[acyl-carrier protein] => (2E)-Octadecenoyl-[acp]. (3R)-3-Hydroxyoctadecanoyl-[acyl-carrier protein] <=> (2E)-Octadecenoyl-[acp] + H2O (R07764, EC 2.3.1.-, 4.2.1.-). Catalysed by 3-hydroxyacyl-[acyl-carrier-protein] dehydratase: fabZ.
- (2E)-Octadecenoyl-[acp] => Octadecanoyl-[acyl-carrier protein]. (2E)-Octadecenoyl-[acp] + NADH + H+ <=> Octadecanoyl-[acyl-carrier protein] + NAD+ (R07765, EC 1.3.1.9). Catalysed by enoyl-[acyl-carrier protein] reductase I: fabI.

Modules complete in this genome:
- Fatty acid biosynthesis, initiation (M00082)
- Fatty acid biosynthesis, elongation (M00083)
